One subsystem of bin50.mdl (vicru93/Community-scale-metabolic-modelling-in-AD), a genome-scale metabolic model of an organism or community that the file does not name: 4 reactions and 1 gene.
The model file names no subsystems; reactions are grouped by the subsystem or pathway that their identifiers have in BiGG, VMH, KEGG or MetaCyc, so a group may be only a fragment of its pathway.

1. GTP 7,8-8,9-dihydrolase, EC 3.5.4.16
   H2O + GTP => Formate + H+ + 7,8-Dihydroneopterin 3'-triphosphate  (cytosol)
   Genes: bin50.fa_assembly.RAST.CDS.1863
   Rhea 17476; KEGG R00424; MetaNetX MNXR100453

2. 1,4-dihydroxy-2-naphthoate octaprenyltransferase, EC 2.5.1.74
   1-4-Dihydroxy-2-naphthoate + Farnesylfarnesylgeraniol => CO2 + PPi + 2-Demethylmenaquinol 8  (cytosol)
   Rhea 30100; MetaNetX MNXR97408

3. 5-demethylubiquinone-8 methyltransferase, EC 2.1.1.64
   2-Octaprenyl-3-methyl-5-hydroxy-6-methoxy-1,4-benzoquinol + S-Adenosyl-L-methionine => S-Adenosyl-homocysteine + H+ + Ubiquinol-8  (cytosol)
   MetaNetX MNXR97527

4. 2-Octaprenyl-6-methoxy-benzoquinol methylase, EC 2.1.1.201
   S-Adenosyl-L-methionine + 2-Octaprenyl-6-methoxy-1,4-benzoquinol => S-Adenosyl-homocysteine + H+ + 2-Octaprenyl3-methyl-6-methoxy- 1,4-benzoquinol  (cytosol)
   MetaNetX MNXR115030

Subsystem: superpathway of chorismate metabolism